Thiamine metabolism in Leptospira interrogans serovar Hardjo-prajitno
Subsystem of 38347.3 (emmamglass/PATHGENN), a genome-scale metabolic model of Leptospira interrogans serovar Hardjo-prajitno. It holds 8 reactions and 9 genes.
The model file names no subsystems; reactions are grouped by the subsystem or pathway that their identifiers have in BiGG, VMH, KEGG or MetaCyc, so a group may be only a fragment of its pathway.
Gene identifiers with a prefix, such as lis:LIL_10818, appear to be sequence matches in KEGG and can belong to other species.

1. Hydroxyethylthiazole Kinase (rxn31983_c), EC 2.7.1.50
   4-Methyl-5--2-hydroxyethyl-thiazole + ATP <-> ADP + H+ + 4-Methyl-5--2-phosphoethyl-thiazole  (cytosol)
   Genes: lis:LIL_10818

2. Tmp-Ppase (rxn29006_c), EC 2.5.1.3
   4-Methyl-5--2-phosphoethyl-thiazole + 4-Amino-2-methyl-5-diphosphomethylpyrimidine + H+ <-> PPi + Thiamine phosphate  (cytosol)
   Genes: lil:LA_1991

3. Rxnqt-4191.D (rxn33098_c), EC 3.1.3.-, 3.1.3.100, 3.1.3.2
   Thiamine phosphate + H2O -> Thiamin + Phosphate + H+  (cytosol)
   Genes: llm:llmg_1854 or lic:LIC_10121 or lis:LIL_13290 or psuu:Psuf_007680

4. Thiamin Diphosphate Phosphohydrolase (rxn31790_c), EC 3.6.1.15
   H2O + TPP <-> Phosphate + H+ + Thiamine phosphate  (cytosol)
   Genes: lic:LIC_10121 or lis:LIL_13290 or psuu:Psuf_007680

5. ATP:thiamin-phosphate phosphotransferase (rxn38718_c), EC 2.7.4.16
   ATP + Thiamine phosphate -> ADP + TPP  (cytosol)
   Genes: lil:LA_3412

6. 1-Deoxy-D-Xylulose-5-Phosphate Synthase (rxn27845_c), EC 2.2.1.7
   Pyruvate + H+ + Glyceraldehyde3-phosphate -> 1-deoxy-D-xylulose5-phosphate + CO2  (cytosol)
   Genes: lil:LA_3285

7. Hydroxymethylpyrimidine Kinase (Phosphorylating) (rxn28046_c), EC 2.7.1.49
   Toxopyrimidine + ATP <-> ADP + H+ + 4-Amino-5-phosphomethyl-2-methylpyrimidine  (cytosol)
   Genes: lil:LA_0130

8. Hydroxymethylpyrimidine Phosphokinase (rxn28109_c), EC 2.7.4.7
   4-Amino-5-phosphomethyl-2-methylpyrimidine + ATP <-> ADP + 4-Amino-2-methyl-5-diphosphomethylpyrimidine  (cytosol)
   Genes: lil:LA_0130